KBase model GCF_000024885.1: Biotin metabolism
Organism: Sulfurospirillum deleyianum DSM 6946
3 reactions and 3 genes.
The model file names no subsystems; reactions are grouped by the subsystem or pathway that their identifiers have in BiGG, VMH, KEGG or MetaCyc, so a group may be only a fragment of its pathway.

reaction | equation | compartment | EC | gene rule | PMID
6-Carboxyhexanoyl-CoA:L-alanine C-carboxyhexanoyltransferase (decarboxylating) | L-Alanine + H+ + Pimeloyl-CoA => CoA + CO2 + 8-Amino-7-oxononanoate | cytosol | 2.3.1.47 | SDEL_RS08380 | -
S-Adenosyl-L-methionine:8-amino-7-oxononanoate aminotransferase | S-Adenosyl-L-methionine + 8-Amino-7-oxononanoate <=> 7-8-Diaminononanoate + S-Adenosyl-4-methylthio-2-oxobutanoate | cytosol | 2.6.1.62 | SDEL_RS07205 | -
7,8-Diaminononanoate:carbon-dioxide cyclo-ligase | ATP + CO2 + 7-8-Diaminononanoate => ADP + Phosphate + 3 H+ + Dethiobiotin | cytosol | 6.3.3.3 | SDEL_RS08260 | -

Genes: SDEL_RS07205, SDEL_RS08260, SDEL_RS08380